AGORA2 Streptococcus agalactiae CCUG 37742: Pyrimidine catabolism
Organism: Streptococcus agalactiae CCUG 37742
12 reactions and 13 genes.

- 2-Deoxy-5-hydroxymethylcytidine-5-diphosphate + ATP <-> 2-Deoxy-5-hydroxymethylcytidine-5-triphosphate + ADP in the cytosol. ATP:2-deoxy-5-hydroxymethylcytidine-5-diphosphate phosphotransferase, encoded by WP_000438314.1.
- dCMP + H2O + H+ -> dUMP + Ammonium in the cytosol. dCMP deaminase irreversible, encoded by SAG0065_RS116880.
- dUMP + H2O -> Deoxyuridine + phosphate in the cytosol. 5-Nucleotidase (dUMP) (EC 3.1.3.5, 3.1.3.89), encoded by SAG0065_RS118535.
- dCTP + 2 H2O -> dUMP + Ammonium + Diphosphate in the cytosol. dCTP aminohydrolase (dUMP-forming), encoded by WP_000526762.1 or SAG0065_RS120840.
- dUTP + H2O -> dUMP + H+ + Diphosphate in the cytosol. DUTP Diphosphatase (EC 3.6.1.-, 3.6.1.23, 3.6.1.9), encoded by (WP_000049186.1 or SAG0065_RS117725) or (SAG0065_RS117860 or WP_000905327.1).
- H2O + UMP -> phosphate + Uridine in the cytosol. 5-Nucleotidase (UMP) (EC 3.1.3.5), encoded by SAG0065_RS118535.
- phosphate + Uridine <-> alpha-D-Ribose 1-phosphate + uracil in the cytosol. Pyrimidine-Nucleoside Phosphorylase (Uracil) (EC 2.4.2.2, 2.4.2.3), encoded by SAG0065_RS115305 or SAG0065_RS114680 or udp [WP_001182060.1].
- dCMP + H2O -> Deoxycytidine + phosphate in the cytosol. 5-Nucleotidase (dCMP) (EC 3.1.3.5, 3.1.3.89), encoded by SAG0065_RS118535.
- Deoxycytidine + H2O + H+ -> Deoxyuridine + Ammonium in the cytosol. Deoxycytidine Deaminase (EC 3.5.4.5), encoded by (WP_000526762.1 or SAG0065_RS120840) or SAG0065_RS118865.
- CMP + H2O -> Cytidine + phosphate in the cytosol. 5-Nucleotidase (CMP) (EC 3.1.3.5, 3.1.3.91), encoded by SAG0065_RS118535.
- Cytidine + H2O + H+ -> Ammonium + Uridine in the cytosol. Cytidine Deaminase (EC 3.5.4.5), encoded by (SAG0065_RS120840 or WP_000526762.1) or SAG0065_RS118865.
- dTMP + H2O -> phosphate + Thymidine in the cytosol. 5-Nucleotidase (dTMP) (EC 3.1.3.35, 3.1.3.5, 3.1.3.89), encoded by SAG0065_RS118535.